One subsystem of AGORA2 Enterococcus sp GMD3E, a genome-scale metabolic model of Enterococcus sp GMD3E, version 2.01: 6 reactions.

- ATP + Cobinamide + H+ <-> Adenosyl cobinamide + triphosphate(5-) in the cytosol. Cobinamide adenyltransferase (EC 2.5.1.17), no gene assigned.
- Adenosyl cobinamide + ATP -> Adenosyl cobinamide phosphate + ADP + H+ in the cytosol. Adenosyl cobinamide kinase (EC 2.7.1.156), no gene assigned.
- Adenosyl cobinamide phosphate + GTP + H+ -> Adenosine-GDP-cobinamide + Diphosphate in the cytosol. Adenosyl cobinamide phosphate guanyltransferase (EC 2.7.1.156), no gene assigned.
- Adenosine-GDP-cobinamide + N1-(alpha-D-ribosyl)-5,6-dimethylbenzimidazole -> Adenosylcobalamin + GMP + H+ in the cytosol. Adenosylcobalamin 5-phosphate synthase (EC 3.1.3.73), no gene assigned.
- 2 S-Adenosyl-L-methionine + Coproporphyrinogen III -> 2 CO2 + 2 5-Deoxyadenosine + 2 L-methionine + Protoporphyrinogen IX in the cytosol. Oxygen Independent coproporphyrinogen-III oxidase (EC 1.3.99.22), no gene assigned.
- N1-(5-Phospho-alpha-D-ribosyl)-5,6-dimethylbenzimidazole + H2O -> phosphate + N1-(alpha-D-ribosyl)-5,6-dimethylbenzimidazole in the cytosol. alpha-ribazole 5-phosphate phosphatase (EC 3.1.3.-), no gene assigned.

Subsystem: Vitamin B12 metabolism